183670.0 (lanl/friendlyNets): Pantothenate and CoA biosynthesis
Organism: Macromonas bipunctata
13 reactions and 8 genes.
The model file names no subsystems; reactions are grouped by the subsystem or pathway that their identifiers have in BiGG, VMH, KEGG or MetaCyc, so a group may be only a fragment of its pathway.

1. CoA:apo-[acyl-carrier-protein] pantetheinephosphotransferase (rxn06023_c0), EC 2.7.8.-, 2.7.8.7
   apo-ACP + CoA <-> Adenosine 3-5-bisphosphate + ACP  (cytosol)
   Genes: WP_101103411.1

2. ATP:pantothenate 4'-phosphotransferase (rxn12510_c0), EC 2.7.1.33
   PAN + ATP -> ADP + H+ + 4-phosphopantothenate  (cytosol)
   Genes: WP_101101388.1

3. (R)-4'-Phosphopantothenate:L-cysteine ligase (rxn09177_c0), EC 6.3.2.5
   CTP + L-Cysteine + 4-phosphopantothenate -> (R)-4'-Phosphopantothenoyl-L-cysteine + PPi + CMP + 2 H+  (cytosol)
   Genes: WP_101102631.1

4. N-[(R)-4'-Phosphopantothenoyl]-L-cysteine carboxy-lyase (rxn02341_c0), EC 4.1.1.36
   H+ + (R)-4'-Phosphopantothenoyl-L-cysteine -> CO2 + Phosphopantetheine  (cytosol)
   Genes: WP_101102631.1

5. ATP:pantetheine-4'-phosphate adenylyltransferase (rxn02175_c0), EC 2.7.7.3
   Phosphopantetheine + ATP -> PPi + Dephospho-CoA  (cytosol)
   Genes: WP_101102209.1

6. ATP:dephospho-CoA 3'-phosphotransferase (rxn00100_c0), EC 2.7.1.24
   Dephospho-CoA + ATP -> ADP + CoA + H+  (cytosol)
   Genes: WP_101103157.1

7. (R)-4'-Phosphopantothenate:L-cysteine ligase (rxn12512_c0), EC 6.3.2.5, 6.3.2.51
   ATP + L-Cysteine + 4-phosphopantothenate -> PPi + AMP + 2 H+ + (R)-4'-Phosphopantothenoyl-L-cysteine  (cytosol)
   Genes: WP_101102631.1

8. ATP:pantothenate 4'-phosphotransferase (rxn03047_c0), EC 2.7.1.33
   N-Pantothenoylcysteine + ATP -> ADP + H+ + (R)-4'-Phosphopantothenoyl-L-cysteine  (cytosol)
   Genes: WP_101101388.1

9. ATP:pantothenate 4'-phosphotransferase (rxn02128_c0), EC 2.7.1.33, 2.7.1.34
   Pantetheine + ATP -> ADP + H+ + Phosphopantetheine  (cytosol)
   Genes: WP_101101388.1

10. 2,3-Dihydroxy-3-methylbutanoate:NADP+ oxidoreductase (isomerizing) (rxn02186_c0), EC 1.1.1.86
   ALCTT + NADPH + H+ <-> NADP + 2,3-Dihydroxy-isovalerate  (cytosol)
   Genes: WP_101101637.1

11. 2,3-Dihydroxy-3-methylbutanoate hydro-lyase (rxn00898_c0), EC 4.2.1.9
   2,3-Dihydroxy-isovalerate -> 3-Methyl-2-oxobutanoate + H2O  (cytosol)
   Genes: WP_101102595.1

12. 5,10-Methylenetetrahydrofolate:3-methyl-2-oxobutanoate hydroxymethyltransferase (rxn00912_c0), EC 2.1.2.11
   H2O + 3-Methyl-2-oxobutanoate + 5-10-Methylenetetrahydrofolate <-> 2-Dehydropantoate + Tetrahydrofolate  (cytosol)
   Genes: WP_101102728.1

13. (R)-Pantoate:NADP+ 2-oxidoreductase (rxn01790_c0), EC 1.1.1.169
   NADPH + H+ + 2-Dehydropantoate -> NADP + Pantoate  (cytosol)